Microbial metabolism in diverse environments - Vallitalea pronyensis (part 1 of 2)
KEGG pathway vpy01120
Organism: Vallitalea pronyensis (Prokaryotes > Bacteria > Clostridia > Vallitalea)
Projected from a reference pathway through KEGG orthologs, so not all of it need apply to this organism.
Class: Pathway map

[Pentose phosphate pathway, non-oxidative phase, fructose-6P => ribose-5P (module M00007, complete in this genome)]
1. D-Fructose 6-phosphate + D-Glyceraldehyde 3-phosphate <=> D-Erythrose 4-phosphate + D-Xylulose 5-phosphate (R01067, EC 2.2.1.1). Catalysed by transketolase: HZI73_08120, HZI73_08125, HZI73_15895, HZI73_20410, HZI73_20415, tkt (HZI73_22645).
2. D-Erythrose 4-phosphate + D-Fructose 6-phosphate <=> Sedoheptulose 7-phosphate + D-Glyceraldehyde 3-phosphate. Sedoheptulose 7-phosphate + D-Glyceraldehyde 3-phosphate <=> D-Erythrose 4-phosphate + D-Fructose 6-phosphate (R08575, EC 2.2.1.2). Catalysed by transaldolase: fsa (HZI73_10295).
3. Sedoheptulose 7-phosphate + D-Glyceraldehyde 3-phosphate <=> D-Ribose 5-phosphate + D-Xylulose 5-phosphate (R01641, EC 2.2.1.1). Catalysed by transketolase: HZI73_08120, HZI73_08125, HZI73_15895, HZI73_20410, HZI73_20415, tkt.
4. D-Xylulose 5-phosphate <=> D-Ribulose 5-phosphate. D-Ribulose 5-phosphate <=> D-Xylulose 5-phosphate (R01529, EC 5.1.3.1). Catalysed by ribulose-phosphate 3-epimerase: HZI73_08140, HZI73_11785.
5. D-Ribulose 5-phosphate <=> D-Ribose 5-phosphate. D-Ribose 5-phosphate <=> D-Ribulose 5-phosphate (R01056, EC 5.3.1.6). Catalysed by ribose 5-phosphate isomerase A: rpiA (HZI73_12185); ribose 5-phosphate isomerase B: rpiB (HZI73_00685), HZI73_15890.

[Galacturonate degradation, bacteria, galacturonate => pyruvate + glyceraldehyde-3P (module M00631, complete in this genome)]
1. D-Galacturonate <=> D-Tagaturonate (R01983, EC 5.3.1.12). Catalysed by glucuronate isomerase: uxaC (HZI73_11025).
2. D-Tagaturonate <=> D-Altronate. D-Altronate + NAD+ <=> D-Tagaturonate + NADH + H+ (R02555, EC 1.1.1.58). Catalysed by tagaturonate reductase: HZI73_14200.
3. D-Altronate <=> 2-Dehydro-3-deoxy-D-gluconate. D-Altronate <=> 2-Dehydro-3-deoxy-D-gluconate + H2O (R01540, EC 4.2.1.7). Catalysed by altronate hydrolase: HZI73_14205.
4. 2-Dehydro-3-deoxy-D-gluconate <=> 2-Dehydro-3-deoxy-6-phospho-D-gluconate. ATP + 2-Dehydro-3-deoxy-D-gluconate <=> ADP + 2-Dehydro-3-deoxy-6-phospho-D-gluconate (R01541, EC 2.7.1.45). Catalysed by 2-dehydro-3-deoxygluconokinase: HZI73_07925, HZI73_11035.
5. 2-Dehydro-3-deoxy-6-phospho-D-gluconate <=> Pyruvate + D-Glyceraldehyde 3-phosphate. 2-Dehydro-3-deoxy-6-phospho-D-gluconate <=> D-Glyceraldehyde 3-phosphate + Pyruvate (R05605, EC 4.1.2.14). Catalysed by 2-dehydro-3-deoxyphosphogluconate aldolase / (4S)-4-hydroxy-2-oxoglutarate aldolase: HZI73_07920, HZI73_11030, HZI73_24355.

[Phosphate acetyltransferase-acetate kinase pathway, acetyl-CoA => acetate (module M00579, complete in this genome)]
1. Acetyl-CoA <=> Acetyl phosphate. Acetyl-CoA + Orthophosphate <=> CoA + Acetyl phosphate (R00230, EC 2.3.1.8). Catalysed by phosphate acetyltransferase: pta (HZI73_11850).
2. Acetyl phosphate <=> Acetate. ATP + Acetate <=> ADP + Acetyl phosphate (R00315, EC 2.7.2.1). Catalysed by acetate kinase: HZI73_11855, HZI73_24430.

[Reductive pentose phosphate cycle (Calvin cycle) (module M00165, partly present)]
1. CO2 + D-Ribulose 1,5-bisphosphate <=> 3-Phospho-D-glycerate. Reaction R00024. No gene is listed for this step.
2. 3-Phospho-D-glycerate <=> 3-Phospho-D-glyceroyl phosphate. ATP + 3-Phospho-D-glycerate <=> ADP + 3-Phospho-D-glyceroyl phosphate (R01512, EC 2.7.2.3). Catalysed by phosphoglycerate kinase: HZI73_18330.
3. 3-Phospho-D-glyceroyl phosphate <=> D-Glyceraldehyde 3-phosphate. D-Glyceraldehyde 3-phosphate + Orthophosphate + NAD+ <=> 3-Phospho-D-glyceroyl phosphate + NADH + H+ (R01061, EC 1.2.1.12). Catalysed by glyceraldehyde 3-phosphate dehydrogenase (phosphorylating): gap (HZI73_18335).
4. D-Glyceraldehyde 3-phosphate <=> Glycerone phosphate (R01015, EC 5.3.1.1). Catalysed by triosephosphate isomerase (TIM): HZI73_08155, HZI73_18325.
5. D-Glyceraldehyde 3-phosphate + Glycerone phosphate <=> D-Fructose 1,6-bisphosphate. D-Fructose 1,6-bisphosphate <=> Glycerone phosphate + D-Glyceraldehyde 3-phosphate (R01068, EC 4.1.2.13). Catalysed by fructose-bisphosphate aldolase, class II: HZI73_01380, HZI73_06250, fbaA (HZI73_09795), HZI73_17745, HZI73_20630, HZI73_24790.
6. D-Fructose 1,6-bisphosphate <=> D-Fructose 6-phosphate. D-Fructose 1,6-bisphosphate + H2O <=> D-Fructose 6-phosphate + Orthophosphate (R00762, EC 3.1.3.11). Catalysed by fructose-1,6-bisphosphatase III: HZI73_10475.
7. D-Fructose 6-phosphate + D-Glyceraldehyde 3-phosphate <=> D-Erythrose 4-phosphate + D-Xylulose 5-phosphate. Reaction R01067 (HZI73_08120, HZI73_08125, HZI73_15895, HZI73_20410, HZI73_20415, tkt), as in step 1 of module M00007.
8. D-Erythrose 4-phosphate + Glycerone phosphate <=> Sedoheptulose 1,7-bisphosphate. Sedoheptulose 1,7-bisphosphate <=> Glycerone phosphate + D-Erythrose 4-phosphate (R01829, EC 4.1.2.13). Catalysed by fructose-bisphosphate aldolase, class II: HZI73_01380, HZI73_06250, fbaA, HZI73_17745, HZI73_20630, HZI73_24790.
9. From the product of step 7: D-Erythrose 4-phosphate + D-Fructose 6-phosphate <=> Sedoheptulose 7-phosphate + D-Glyceraldehyde 3-phosphate. Reaction R08575 (fsa), as in step 2 of module M00007.
10. From the product of step 8: Sedoheptulose 1,7-bisphosphate <=> Sedoheptulose 7-phosphate. Reaction R01845. No gene is listed for this step.
11. Sedoheptulose 7-phosphate + D-Glyceraldehyde 3-phosphate <=> D-Ribose 5-phosphate + D-Xylulose 5-phosphate. Reaction R01641 (HZI73_08120, HZI73_08125, HZI73_15895, HZI73_20410, HZI73_20415, tkt), as in step 3 of module M00007.
12. D-Ribose 5-phosphate <=> D-Ribulose 5-phosphate. Reaction R01056 (rpiA, rpiB, HZI73_15890), as in step 5 of module M00007.
13. From the product of step 11: D-Xylulose 5-phosphate <=> D-Ribulose 5-phosphate. Reaction R01529 (HZI73_08140, HZI73_11785), as in step 4 of module M00007.
14. D-Ribulose 5-phosphate <=> D-Ribulose 1,5-bisphosphate. Reaction R01523. No gene is listed for this step.

[Pentose phosphate pathway (Pentose phosphate cycle) (module M00004, partly present)]
1. beta-D-Glucose 6-phosphate <=> D-Glucono-1,5-lactone 6-phosphate. Reaction R02736 or R10907. No gene is listed for this step.
2. D-Glucono-1,5-lactone 6-phosphate <=> 6-Phospho-D-gluconate. Reaction R02035. No gene is listed for this step.
3. 6-Phospho-D-gluconate <=> D-Ribulose 5-phosphate. Reaction R01528 or R10221. No gene is listed for this step.
4. D-Ribulose 5-phosphate <=> D-Xylulose 5-phosphate. Reaction R01529 (HZI73_08140, HZI73_11785), as in step 4 of module M00007.
5. From the product of step 3: D-Ribulose 5-phosphate <=> D-Ribose 5-phosphate. Reaction R01056 (rpiA, rpiB, HZI73_15890), as in step 5 of module M00007.
6. D-Ribose 5-phosphate + D-Xylulose 5-phosphate <=> Sedoheptulose 7-phosphate + D-Glyceraldehyde 3-phosphate. Reaction R01641 (HZI73_08120, HZI73_08125, HZI73_15895, HZI73_20410, HZI73_20415, tkt), as in step 3 of module M00007.
7. Sedoheptulose 7-phosphate + D-Glyceraldehyde 3-phosphate <=> D-Erythrose 4-phosphate + D-Fructose 6-phosphate. Reaction R08575 (fsa), as in step 2 of module M00007.
8. D-Erythrose 4-phosphate + D-Xylulose 5-phosphate <=> D-Fructose 6-phosphate + D-Glyceraldehyde 3-phosphate. Reaction R01067 (HZI73_08120, HZI73_08125, HZI73_15895, HZI73_20410, HZI73_20415, tkt), as in step 1 of module M00007.
9. D-Fructose 6-phosphate <=> alpha-D-Glucose 6-phosphate. alpha-D-Glucose 6-phosphate <=> D-Fructose 6-phosphate (R13199, EC 5.3.1.9). Catalysed by glucose-6-phosphate isomerase: HZI73_01155.
10. alpha-D-Glucose 6-phosphate <=> beta-D-Glucose 6-phosphate (R02739, EC 5.3.1.9). Catalysed by glucose-6-phosphate isomerase: HZI73_01155.

[Ascorbate degradation, ascorbate => D-xylulose-5P (module M00550, partly present)]
1. Ascorbate <=> L-Ascorbate 6-phosphate. Protein N(pi)-phospho-L-histidine + Ascorbate <=> Protein histidine + L-Ascorbate 6-phosphate (R07671, EC 2.7.1.194). Catalysed by ascorbate PTS system EIIA or EIIAB component: HZI73_09575; ascorbate PTS system EIIB component: HZI73_09565, HZI73_09570, HZI73_20655; ascorbate PTS system EIIC component: HZI73_20650.
2. L-Ascorbate 6-phosphate <=> 3-Dehydro-L-gulonate 6-phosphate. L-Ascorbate 6-phosphate + H2O <=> 3-Dehydro-L-gulonate 6-phosphate (R07677, EC 3.1.1.-). Catalysed by L-ascorbate 6-phosphate lactonase: ulaG (HZI73_08105), ulaG (HZI73_09560).
3. 3-Dehydro-L-gulonate 6-phosphate <=> L-Xylulose 5-phosphate. Reaction R07125. No gene is listed for this step.
4. L-Xylulose 5-phosphate <=> L-Ribulose 5-phosphate. L-Ribulose 5-phosphate <=> L-Xylulose 5-phosphate (R03244, EC 5.1.3.22). Catalysed by L-ribulose-5-phosphate 3-epimerase: HZI73_09540.
5. L-Ribulose 5-phosphate <=> D-Xylulose 5-phosphate (R05850, EC 5.1.3.4). Catalysed by L-ribulose-5-phosphate 4-epimerase: araD (HZI73_08110), araD (HZI73_09545).

[Incomplete reductive citrate cycle, acetyl-CoA => oxoglutarate (module M00620, partly present)]
1. Acetyl-CoA <=> Pyruvate. 2 Reduced ferredoxin + Acetyl-CoA + CO2 + 2 H+ <=> 2 Oxidized ferredoxin + Pyruvate + CoA (R01196, EC 1.2.7.1, 1.2.7.11). Catalysed by pyruvate ferredoxin oxidoreductase alpha subunit: HZI73_02335, porA (HZI73_02760); pyruvate ferredoxin oxidoreductase beta subunit: HZI73_02765; pyruvate ferredoxin oxidoreductase delta subunit: HZI73_02755; pyruvate ferredoxin oxidoreductase gamma subunit: HZI73_02330, HZI73_02750; 2-oxoglutarate/2-oxoacid ferredoxin oxidoreductase subunit alpha: HZI73_20585; 2-oxoglutarate/2-oxoacid ferredoxin oxidoreductase subunit beta: HZI73_20580.
2. Pyruvate <=> Oxaloacetate. Reaction R00344. No gene is listed for this step.
3. Oxaloacetate <=> (S)-Malate. Reaction R00342. No gene is listed for this step.
4. (S)-Malate <=> Fumarate. (S)-Malate <=> Fumarate + H2O (R01082, EC 4.2.1.2). Catalysed by fumarate hydratase subunit alpha: HZI73_01695; fumarate hydratase subunit beta: HZI73_01690.
5. Fumarate <=> Succinate. Reaction R10660. No gene is listed for this step.
6. Succinate <=> Succinyl-CoA. ATP + Succinate + CoA <=> ADP + Orthophosphate + Succinyl-CoA (R00405, EC 6.2.1.5). Catalysed by succinyl-CoA synthetase alpha subunit: sucD (HZI73_15910); succinyl-CoA synthetase beta subunit: HZI73_15915.
7. Succinyl-CoA <=> 2-Oxoglutarate. 2 Reduced ferredoxin + Succinyl-CoA + CO2 + 2 H+ <=> 2 Oxidized ferredoxin + 2-Oxoglutarate + CoA (R01197, EC 1.2.7.11, 1.2.7.3). Catalysed by 2-oxoglutarate/2-oxoacid ferredoxin oxidoreductase subunit alpha: HZI73_20585; 2-oxoglutarate/2-oxoacid ferredoxin oxidoreductase subunit beta: HZI73_20580; 2-oxoglutarate ferredoxin oxidoreductase subunit delta: HZI73_20590; 2-oxoglutarate ferredoxin oxidoreductase subunit gamma: HZI73_20575.

[Further reactions]
  Acetyl-CoA <=> Malonyl-CoA. ATP + Acetyl-CoA + HCO3- <=> ADP + Orthophosphate + Malonyl-CoA (R00742, EC 6.4.1.2). Catalysed by acetyl-CoA carboxylase, biotin carboxylase subunit: HZI73_01245; acetyl-CoA carboxylase carboxyl transferase subunit alpha: HZI73_01235; acetyl-CoA carboxylase carboxyl transferase subunit beta: HZI73_01240; acetyl-CoA carboxylase biotin carboxyl carrier protein: accB (HZI73_01255).
  Propenoyl-CoA <=> Propanoyl-CoA. Propanoyl-CoA + NADP+ <=> Propenoyl-CoA + NADPH + H+ (R00919, EC 1.3.1.-). Catalysed by acrylyl-CoA reductase (NADPH): HZI73_19305.
  Acetoacetyl-CoA <=> Acetyl-CoA. 2 Acetyl-CoA <=> CoA + Acetoacetyl-CoA (R00238, EC 2.3.1.9). Catalysed by acetyl-CoA C-acetyltransferase: HZI73_02155, HZI73_15720.
  2-Hydroxymuconate <=> gamma-Oxalocrotonate (R03966, EC 5.3.2.6). Catalysed by 4-oxalocrotonate tautomerase: HZI73_24285.
  Acetaldehyde <=> Acetyl-CoA. Acetaldehyde + CoA + NAD+ <=> Acetyl-CoA + NADH + H+ (R00228, EC 1.2.1.10). Catalysed by acetaldehyde dehydrogenase / alcohol dehydrogenase: adhE (HZI73_01860).
  2-Hydroxy-5-methyl-cis,cis-muconate <=> 2-Oxo-5-methyl-cis-muconate (R05389, EC 5.3.2.6). Catalysed by 4-oxalocrotonate tautomerase: HZI73_24285.
  Pyruvate <=> Phosphoenolpyruvate. ATP + Pyruvate + Orthophosphate <=> AMP + Phosphoenolpyruvate + Diphosphate (R00206, EC 2.7.9.1). Catalysed by pyruvate, orthophosphate dikinase: HZI73_11185.
  Isocitrate <=> cis-Aconitate. Isocitrate <=> cis-Aconitate + H2O (R01900, EC 4.2.1.3). Catalysed by aconitate hydratase A / 2-methylisocitrate dehydratase: HZI73_11460.
  cis-Aconitate <=> Citrate. Citrate <=> cis-Aconitate + H2O (R01325, EC 4.2.1.3). Catalysed by aconitate hydratase A / 2-methylisocitrate dehydratase: HZI73_11460.
  (R)-3-Hydroxybutanoyl-CoA <=> Crotonoyl-CoA. (R)-3-Hydroxybutanoyl-CoA <=> Crotonoyl-CoA + H2O (R03027, EC 4.2.1.55). Catalysed by 3-hydroxybutyryl-CoA dehydratase: HZI73_19185.
  Oxaloacetate + Acetyl-CoA <=> Citrate. Citrate + CoA <=> Acetyl-CoA + H2O + Oxaloacetate (R00351, EC 2.3.3.5). Catalysed by 2-methylcitrate synthase: HZI73_11690.
  2-Oxoglutarate <=> L-Glutamate. L-Glutamate + NADP+ + H2O <=> 2-Oxoglutarate + Ammonia + NADPH + H+ (R00248, EC 1.4.1.13, 1.4.1.4). Catalysed by glutamate dehydrogenase (NADP+): gdhA (HZI73_25575); glutamate synthase (NADPH) small chain: gltA (HZI73_17195), HZI73_18605.
  L-Glutamate <=> L-threo-3-Methylaspartate. L-threo-3-Methylaspartate <=> L-Glutamate (R00262, EC 5.4.99.1). Catalysed by methylaspartate mutase sigma subunit: HZI73_09935; methylaspartate mutase epsilon subunit: HZI73_09945.
  L-threo-3-Methylaspartate <=> Mesaconate. L-threo-3-Methylaspartate <=> Mesaconate + Ammonia (R03696, EC 4.3.1.2). Catalysed by methylaspartate ammonia-lyase: HZI73_09950.
  5-Oxopentanoate <=> Glutarate. 5-Oxopentanoate + NAD+ + H2O <=> Glutarate + NADH + H+ (R02401, EC 1.2.1.20). Catalysed by succinate-semialdehyde dehydrogenase / glutarate-semialdehyde dehydrogenase: HZI73_07915.
  Glycine <=> L-Serine. 5,10-Methylenetetrahydrofolate + Glycine + H2O <=> Tetrahydrofolate + L-Serine (R00945, EC 2.1.2.1). Catalysed by glycine hydroxymethyltransferase: HZI73_15465.
  D-Glycerate <=> 2-Phospho-D-glycerate. D-Glycerate + ATP <=> 2-Phospho-D-glycerate + ADP (R08572, EC 2.7.1.165). Catalysed by glycerate 2-kinase: HZI73_16480, HZI73_18650.
  2-Phospho-D-glycerate <=> Phosphoenolpyruvate. 2-Phospho-D-glycerate <=> Phosphoenolpyruvate + H2O (R00658, EC 4.2.1.11). Catalysed by enolase 1/2/3: eno (HZI73_18315).
  (3S)-3-Hydroxyadipyl-CoA <=> 3-Oxoadipyl-CoA. (3S)-3-Hydroxyadipyl-CoA + NAD+ <=> 3-Oxoadipyl-CoA + NADH + H+ (R06941, EC 1.1.1.157). Catalysed by 3-hydroxybutyryl-CoA dehydrogenase: HZI73_06125.
  Formate + Tetrahydrofolate <=> 10-Formyltetrahydrofolate. Tetrahydrofolate + Formate + ATP <=> ADP + Orthophosphate + 10-Formyltetrahydrofolate (R00943, EC 6.3.4.3). Catalysed by formate--tetrahydrofolate ligase: HZI73_12410.
  10-Formyltetrahydrofolate <=> 5,10-Methenyltetrahydrofolate. 5,10-Methenyltetrahydrofolate + H2O <=> 10-Formyltetrahydrofolate + H+ (R01655, EC 3.5.4.9). Catalysed by methylenetetrahydrofolate dehydrogenase (NADP+) / methenyltetrahydrofolate cyclohydrolase: folD (HZI73_12415).
  5,10-Methenyltetrahydrofolate <=> 5,10-Methylenetetrahydrofolate. 5,10-Methylenetetrahydrofolate + NADP+ <=> 5,10-Methenyltetrahydrofolate + NADPH (R01220, EC 1.5.1.5). Catalysed by methylenetetrahydrofolate dehydrogenase (NADP+) / methenyltetrahydrofolate cyclohydrolase: folD.
  5,10-Methylenetetrahydrofolate <=> 5-Methyltetrahydrofolate. 5-Methyltetrahydrofolate + NAD+ <=> 5,10-Methylenetetrahydrofolate + NADH + H+ (R07168, EC 1.5.1.54). Catalysed by methionine synthase / methylenetetrahydrofolate reductase (NADH): HZI73_17570.
  D-Galactonate <=> 2-Dehydro-3-deoxy-D-galactonate. D-Galactonate <=> 2-Dehydro-3-deoxy-D-galactonate + H2O (R03033, EC 4.2.1.6). Catalysed by galactonate dehydratase: dgoD (HZI73_24360).
  L-Aspartate <=> 4-Phospho-L-aspartate. ATP + L-Aspartate <=> ADP + 4-Phospho-L-aspartate (R00480, EC 2.7.2.4). Catalysed by aspartate kinase: dapG (HZI73_12360), HZI73_22755.
  4-Phospho-L-aspartate <=> L-Aspartate 4-semialdehyde. L-Aspartate 4-semialdehyde + Orthophosphate + NADP+ <=> 4-Phospho-L-aspartate + NADPH + H+ (R02291, EC 1.2.1.11). Catalysed by aspartate-semialdehyde dehydrogenase: asd (HZI73_09310).
  Methylamine <=> 2-(Methylthio)ethanesulfonate. Methylamine + Coenzyme M <=> Ammonia + 2-(Methylthio)ethanesulfonate (R09998, EC 2.1.1.248). Catalysed by methylamine---corrinoid protein Co-methyltransferase: HZI73_14240.
  D-Fructose 6-phosphate <=> D-Fructose 1,6-bisphosphate. ATP + D-Fructose 6-phosphate <=> ADP + D-Fructose 1,6-bisphosphate (R00756, EC 2.7.1.11). Catalysed by 6-phosphofructokinase 1: pfkA (HZI73_04100); ATP-dependent phosphofructokinase / diphosphate-dependent phosphofructokinase: HZI73_00325, HZI73_11375.
  Oxaloacetate <=> Phosphoenolpyruvate. ATP + Oxaloacetate <=> ADP + Phosphoenolpyruvate + CO2 (R00341, EC 4.1.1.49). Catalysed by phosphoenolpyruvate carboxykinase (ATP): HZI73_01510.
  Methanol <=> 2-(Methylthio)ethanesulfonate. Methanol + Coenzyme M <=> 2-(Methylthio)ethanesulfonate + H2O (R09098, EC 2.1.1.90). Catalysed by methanol---5-hydroxybenzimidazolylcobamide Co-methyltransferase: HZI73_06080.
  (Z)-But-2-ene-1,2,3-tricarboxylate <=> (2S,3R)-3-Hydroxybutane-1,2,3-tricarboxylate. (2S,3R)-3-Hydroxybutane-1,2,3-tricarboxylate <=> (Z)-But-2-ene-1,2,3-tricarboxylate + H2O (R04425, EC 4.2.1.99). Catalysed by aconitate hydratase A / 2-methylisocitrate dehydratase: HZI73_11460.
  Acetaldehyde <=> Acetate. Acetaldehyde + NAD+ + H2O <=> Acetate + NADH + H+ (R00710, EC 1.2.1.3). Catalysed by aldehyde dehydrogenase (NAD+): HZI73_14310.
  Acetylene <=> Ethylene. Acetylene + Reduced ferredoxin + 2 H+ + ATP + H2O <=> Ethylene + Oxidized ferredoxin + ADP + Orthophosphate (R05496, EC 1.18.6.1). Catalysed by nitrogenase molybdenum-iron protein alpha chain: nifD (HZI73_16055); nitrogenase iron protein NifH: HZI73_08935, nifH (HZI73_16070); nitrogenase molybdenum-iron protein beta chain: nifK (HZI73_16050).
  Glycolaldehyde <=> Glycolate. Glycolaldehyde + NAD+ + H2O <=> Glycolate + NADH + H+ (R01333, EC 1.2.1.21). Catalysed by lactaldehyde dehydrogenase / glycolaldehyde dehydrogenase: aldA (HZI73_22080).
  3-Hydroxypropionyl-CoA <=> 3-Hydroxypropanoate. 3-Hydroxypropionyl-CoA + Orthophosphate + ADP <=> 3-Hydroxypropanoate + CoA + ATP (R03157, EC 6.2.1.-). Catalysed by 3-hydroxypropionyl-CoA synthetase (ADP-forming): HZI73_10500.
  Pyruvate <=> Phosphoenolpyruvate. ATP + Pyruvate <=> ADP + Phosphoenolpyruvate (R00200, EC 2.7.1.40). Catalysed by pyruvate kinase: HZI73_02010, pyk (HZI73_09485).
  Pyruvate <=> Acetyl-CoA. Pyruvate + CoA + NAD+ <=> Acetyl-CoA + CO2 + NADH + H+ (R00209, EC 1.2.1.104). Catalysed by dihydrolipoyl dehydrogenase: lpdA (HZI73_07550), lpdA (HZI73_12910), HZI73_23290.
  Pyruvate <=> Acetyl-CoA. Acetyl-CoA + Formate <=> CoA + Pyruvate (R00212, EC 2.3.1.54). Catalysed by formate C-acetyltransferase: pflB (HZI73_02660), pflB (HZI73_10940).
  Succinate semialdehyde <=> Succinate. Succinate semialdehyde + NAD+ + H2O <=> Succinate + NADH + H+ (R00713, EC 1.2.1.16). Catalysed by succinate-semialdehyde dehydrogenase / glutarate-semialdehyde dehydrogenase: HZI73_07915.
  Succinate semialdehyde <=> Succinate. Succinate semialdehyde + NADP+ + H2O <=> Succinate + NADPH + H+ (R00714, EC 1.2.1.16, 1.2.1.79). Catalysed by succinate-semialdehyde dehydrogenase / glutarate-semialdehyde dehydrogenase: HZI73_07915.
